One subsystem of Lactobacillus rhamnosus LRHMDP3 (Tjmoutinho/Lactobacillus), a genome-scale metabolic model of Lacticaseibacillus rhamnosus LRHMDP3: 6 reactions and 1 gene.
The model file names no subsystems; reactions are grouped by the subsystem or pathway that their identifiers have in BiGG, VMH, KEGG or MetaCyc, so a group may be only a fragment of its pathway.

reaction | equation | compartment | EC | gene rule | PMID
Hexanoyl-CoA:acetyl-CoA C-acyltransferase | Acetyl-CoA + Hexanoyl-CoA <-> CoA + 3-Oxooctanoyl-CoA | cytosol | 2.3.1.16 | 1203259_._4_._peg_._2566 | -
Octanoyl-CoA:acetyl-CoA C-acyltransferase | Acetyl-CoA + Octanoyl-CoA <-> CoA + 3-Oxodecanoyl-CoA | cytosol | 2.3.1.16 | 1203259_._4_._peg_._2566 | -
myristoyl-CoA:acetylCoA C-myristoyltransferase | Acetyl-CoA + Myristoyl-CoA <-> CoA + 3-Oxopalmitoyl-CoA | cytosol | 2.3.1.155, 2.3.1.16 | 1203259_._4_._peg_._2566 | -
Decanoyl-CoA:acetyl-CoA C-acyltransferase | Acetyl-CoA + Decanoyl-CoA <-> CoA + 3-Oxododecanoyl-CoA | cytosol | 2.3.1.16 | 1203259_._4_._peg_._2566 | -
butanoyl-CoA:acetyl-CoA C-butanoyltransferase | Acetyl-CoA + Butyryl-CoA <-> CoA + 3-Oxohexanoyl-CoA | cytosol | 2.3.1.16, 2.3.1.9 | 1203259_._4_._peg_._2566 or 1203259_._4_._peg_._2566 | -
Lauroyl-CoA:acetyl-CoA C-acyltransferase | Acetyl-CoA + Lauroyl-CoA <-> CoA + 3-Oxotetradecanoyl-CoA | cytosol | 2.3.1.16 | 1203259_._4_._peg_._2566 | -

Subsystem: Fatty acid elongation